One subsystem of AGORA 1.03 Delftia acidovorans SPH-1, a genome-scale metabolic model of Delftia acidovorans SPH-1: 8 reactions and 10 genes.

1. nitric oxide dioxygenase, EC 1.14.12.17
   NADH + 2 Nitric oxide + 2 O2 → H+ + NAD+ + 2 Nitrate  (cytosol)
   Genes: g.1274.peg.497

2. Nitrate reductase (Ubiquinol-8)
   2 H+ [cytosol] + Nitrate [cytosol] + Ubiquinol-8 [cytosol] → H2O [cytosol] + 2 H+ [extracellular space] + Nitrite [cytosol] + Ubiquinone-8 [cytosol]
   Genes: 398578.3.peg.1105 and 398578.3.peg.1106 and 398578.3.peg.1107 and 398578.3.peg.1108 and 398578.3.peg.1109 and 398578.3.peg.1110

3. Nitrate reductase (Menaquinol-8)
   2 H+ [cytosol] + Menaquinol 8 [cytosol] + Nitrate [cytosol] → H2O [cytosol] + 2 H+ [extracellular space] + Menaquinone 8 [cytosol] + Nitrite [cytosol]
   Genes: 398578.3.peg.1105 and 398578.3.peg.1106 and 398578.3.peg.1107 and 398578.3.peg.1108 and 398578.3.peg.1109 and 398578.3.peg.1110

4. nitrate reductase NADH
   H+ + NADH + Nitrate → H2O + NAD+ + Nitrite  (cytosol)
   Genes: 398578.3.peg.2361

5. nitrate reductase NADPH
   H+ + NADPH + Nitrate → H2O + NADP+ + Nitrite  (cytosol)
   Genes: 398578.3.peg.2361

6. nitric oxide dioxygenase, EC 1.14.12.17
   NADPH + 2 Nitric oxide + 2 O2 → H+ + NADP+ + 2 Nitrate  (cytosol)
   Genes: g.1274.peg.497

7. Nitric oxide reductase (Menaquinol)
   2 Nitric oxide [extracellular space] + Ubiquinol-8 [cytosol] → H2O [extracellular space] + Nitrous oxide [extracellular space] + Ubiquinone-8 [cytosol]
   Genes: 398578.3.peg.3624

8. Ureidoglycolate hydrolase, EC 3.5.1.116, 3.5.3.19
   H2O + 2 H+ + (-)-Ureidoglycolate → CO2 + glyoxylate + 2 Ammonium  (cytosol)
   Genes: g.1274.peg.4476

Subsystem: Nitrogen metabolism